A KEGG organism pathway
Organism: Isosphaera pallida (Prokaryotes > Bacteria > Planctomycetota > Isosphaera) (part 1 of 6)
Projected from a reference pathway through KEGG orthologs, so not all of it need apply to this organism.

## Reaction sequence 1
1. Acetyl-[acyl-carrier protein] + Malonyl-[acyl-carrier protein] <=> Acetoacetyl-[acp]. Acetyl-[acyl-carrier protein] + Malonyl-[acyl-carrier protein] <=> Acetoacetyl-[acp] + CO2 + Acyl-carrier protein (R04355, EC 2.3.1.179). Catalysed by 3-oxoacyl-[acyl-carrier-protein] synthase II: Isop_0329, Isop_0517, Isop_0518, Isop_0947, Isop_1126, Isop_1237, Isop_1238.
2. Acetoacetyl-[acp] <=> (3R)-3-Hydroxybutanoyl-[acyl-carrier protein]. (3R)-3-Hydroxybutanoyl-[acyl-carrier protein] + NADP+ <=> Acetoacetyl-[acp] + NADPH + H+ (R04533, EC 1.1.1.100). Catalysed by 3-oxoacyl-[acyl-carrier protein] reductase: Isop_0451, Isop_3360.
3. (3R)-3-Hydroxybutanoyl-[acyl-carrier protein] <=> But-2-enoyl-[acyl-carrier protein]. (3R)-3-Hydroxybutanoyl-[acyl-carrier protein] <=> But-2-enoyl-[acyl-carrier protein] + H2O (R04428, EC 4.2.1.59). Catalysed by 3-hydroxyacyl-[acyl-carrier-protein] dehydratase: Isop_0519, Isop_0521, Isop_0858; UDP-3-O-[3-hydroxymyristoyl] N-acetylglucosamine deacetylase / 3-hydroxyacyl-[acyl-carrier-protein] dehydratase: Isop_0750.
4. But-2-enoyl-[acyl-carrier protein] <=> Butyryl-[acp]. Butyryl-[acp] + NAD+ <=> But-2-enoyl-[acyl-carrier protein] + NADH + H+ (R04429, EC 1.3.1.9). Catalysed by enoyl-[acyl-carrier protein] reductase I: Isop_2372. Alternatively: Butyryl-[acp] + NADP+ <=> But-2-enoyl-[acyl-carrier protein] + NADPH + H+ (R04430, EC 1.3.1.10). Catalysed by enoyl-[acyl-carrier protein] reductase I: Isop_2372.
5. Butyryl-[acp] + Malonyl-[acyl-carrier protein] <=> 3-Oxohexanoyl-[acp]. Butyryl-[acp] + Malonyl-[acyl-carrier protein] <=> 3-Oxohexanoyl-[acp] + CO2 + Acyl-carrier protein (R04952, EC 2.3.1.179). Catalysed by 3-oxoacyl-[acyl-carrier-protein] synthase II: Isop_0329, Isop_0517, Isop_0518, Isop_0947, Isop_1126, Isop_1237, Isop_1238.
6. 3-Oxohexanoyl-[acp] <=> (3R)-3-Hydroxyhexanoyl-[acyl-carrier protein]. (3R)-3-Hydroxyhexanoyl-[acyl-carrier protein] + NADP+ <=> 3-Oxohexanoyl-[acp] + NADPH + H+ (R04953, EC 1.1.1.100). Catalysed by 3-oxoacyl-[acyl-carrier protein] reductase: Isop_0451, Isop_3360.
7. (3R)-3-Hydroxyhexanoyl-[acyl-carrier protein] <=> trans-Hex-2-enoyl-[acp]. (3R)-3-Hydroxyhexanoyl-[acyl-carrier protein] <=> trans-Hex-2-enoyl-[acp] + H2O (R04954, EC 4.2.1.59). Catalysed by 3-hydroxyacyl-[acyl-carrier-protein] dehydratase: Isop_0519, Isop_0521, Isop_0858; UDP-3-O-[3-hydroxymyristoyl] N-acetylglucosamine deacetylase / 3-hydroxyacyl-[acyl-carrier-protein] dehydratase: Isop_0750.
8. trans-Hex-2-enoyl-[acp] <=> Hexanoyl-[acp]. Hexanoyl-[acp] + NAD+ <=> trans-Hex-2-enoyl-[acp] + NADH + H+ (R04955, EC 1.3.1.9). Catalysed by enoyl-[acyl-carrier protein] reductase I: Isop_2372. Alternatively: Hexanoyl-[acp] + NADP+ <=> trans-Hex-2-enoyl-[acp] + NADPH + H+ (R04956, EC 1.3.1.10). Catalysed by enoyl-[acyl-carrier protein] reductase I: Isop_2372.
9. Hexanoyl-[acp] + Malonyl-[acyl-carrier protein] <=> 3-Oxooctanoyl-[acp]. Hexanoyl-[acp] + Malonyl-[acyl-carrier protein] <=> 3-Oxooctanoyl-[acp] + CO2 + Acyl-carrier protein (R04957, EC 2.3.1.179). Catalysed by 3-oxoacyl-[acyl-carrier-protein] synthase II: Isop_0329, Isop_0517, Isop_0518, Isop_0947, Isop_1126, Isop_1237, Isop_1238.
10. 3-Oxooctanoyl-[acp] <=> (3R)-3-Hydroxyoctanoyl-[acyl-carrier protein]. (3R)-3-Hydroxyoctanoyl-[acyl-carrier protein] + NADP+ <=> 3-Oxooctanoyl-[acp] + NADPH + H+ (R04536, EC 1.1.1.100). Catalysed by 3-oxoacyl-[acyl-carrier protein] reductase: Isop_0451, Isop_3360.
11. (3R)-3-Hydroxyoctanoyl-[acyl-carrier protein] <=> trans-Oct-2-enoyl-[acp]. (3R)-3-Hydroxyoctanoyl-[acyl-carrier protein] <=> trans-Oct-2-enoyl-[acp] + H2O (R04537, EC 4.2.1.59). Catalysed by 3-hydroxyacyl-[acyl-carrier-protein] dehydratase: Isop_0519, Isop_0521, Isop_0858; UDP-3-O-[3-hydroxymyristoyl] N-acetylglucosamine deacetylase / 3-hydroxyacyl-[acyl-carrier-protein] dehydratase: Isop_0750.
12. trans-Oct-2-enoyl-[acp] <=> Octanoyl-[acp]. Octanoyl-[acp] + NAD+ <=> trans-Oct-2-enoyl-[acp] + NADH + H+ (R04958, EC 1.3.1.9). Catalysed by enoyl-[acyl-carrier protein] reductase I: Isop_2372. Alternatively: Octanoyl-[acp] + NADP+ <=> trans-Oct-2-enoyl-[acp] + NADPH + H+ (R04959, EC 1.3.1.10). Catalysed by enoyl-[acyl-carrier protein] reductase I: Isop_2372.
13. Octanoyl-[acp] + Malonyl-[acyl-carrier protein] <=> 3-Oxodecanoyl-[acp]. Octanoyl-[acp] + Malonyl-[acyl-carrier protein] <=> 3-Oxodecanoyl-[acp] + CO2 + Acyl-carrier protein (R04960, EC 2.3.1.179). Catalysed by 3-oxoacyl-[acyl-carrier-protein] synthase II: Isop_0329, Isop_0517, Isop_0518, Isop_0947, Isop_1126, Isop_1237, Isop_1238.
14. 3-Oxodecanoyl-[acp] <=> (3R)-3-Hydroxydecanoyl-[acyl-carrier protein]. (3R)-3-Hydroxydecanoyl-[acyl-carrier protein] + NADP+ <=> 3-Oxodecanoyl-[acp] + NADPH (R04534, EC 1.1.1.100). Catalysed by 3-oxoacyl-[acyl-carrier protein] reductase: Isop_0451, Isop_3360.
15. (3R)-3-Hydroxydecanoyl-[acyl-carrier protein] <=> trans-Dec-2-enoyl-[acp]. (3R)-3-Hydroxydecanoyl-[acyl-carrier protein] <=> trans-Dec-2-enoyl-[acp] + H2O (R04535, EC 4.2.1.59). Catalysed by 3-hydroxyacyl-[acyl-carrier-protein] dehydratase: Isop_0519, Isop_0521, Isop_0858; UDP-3-O-[3-hydroxymyristoyl] N-acetylglucosamine deacetylase / 3-hydroxyacyl-[acyl-carrier-protein] dehydratase: Isop_0750.
16. trans-Dec-2-enoyl-[acp] <=> Decanoyl-[acp]. Decanoyl-[acp] + NAD+ <=> trans-Dec-2-enoyl-[acp] + NADH + H+ (R04961, EC 1.3.1.9). Catalysed by enoyl-[acyl-carrier protein] reductase I: Isop_2372. Alternatively: Decanoyl-[acp] + NADP+ <=> trans-Dec-2-enoyl-[acp] + NADPH + H+ (R04962, EC 1.3.1.10). Catalysed by enoyl-[acyl-carrier protein] reductase I: Isop_2372.
17. Decanoyl-[acp] + Malonyl-[acyl-carrier protein] <=> 3-Oxododecanoyl-[acp]. Decanoyl-[acp] + Malonyl-[acyl-carrier protein] <=> 3-Oxododecanoyl-[acp] + CO2 + Acyl-carrier protein (R04963, EC 2.3.1.179). Catalysed by 3-oxoacyl-[acyl-carrier-protein] synthase II: Isop_0329, Isop_0517, Isop_0518, Isop_0947, Isop_1126, Isop_1237, Isop_1238.
18. 3-Oxododecanoyl-[acp] <=> (3R)-3-Hydroxydodecanoyl-[acyl-carrier protein]. (3R)-3-Hydroxydodecanoyl-[acyl-carrier protein] + NADP+ <=> 3-Oxododecanoyl-[acp] + NADPH + H+ (R04964, EC 1.1.1.100). Catalysed by 3-oxoacyl-[acyl-carrier protein] reductase: Isop_0451, Isop_3360.
19. (3R)-3-Hydroxydodecanoyl-[acyl-carrier protein] <=> trans-Dodec-2-enoyl-[acp]. (3R)-3-Hydroxydodecanoyl-[acyl-carrier protein] <=> trans-Dodec-2-enoyl-[acp] + H2O (R04965, EC 4.2.1.59). Catalysed by 3-hydroxyacyl-[acyl-carrier-protein] dehydratase: Isop_0519, Isop_0521, Isop_0858; UDP-3-O-[3-hydroxymyristoyl] N-acetylglucosamine deacetylase / 3-hydroxyacyl-[acyl-carrier-protein] dehydratase: Isop_0750.
20. trans-Dodec-2-enoyl-[acp] <=> Dodecanoyl-[acyl-carrier protein]. Dodecanoyl-[acyl-carrier protein] + NAD+ <=> trans-Dodec-2-enoyl-[acp] + NADH + H+ (R04724, EC 1.3.1.9). Catalysed by enoyl-[acyl-carrier protein] reductase I: Isop_2372. Alternatively: Dodecanoyl-[acyl-carrier protein] + NADP+ <=> trans-Dodec-2-enoyl-[acp] + NADPH + H+ (R04725, EC 1.3.1.10). Catalysed by enoyl-[acyl-carrier protein] reductase I: Isop_2372.
21. Dodecanoyl-[acyl-carrier protein] + Malonyl-[acyl-carrier protein] <=> 3-Oxotetradecanoyl-[acp]. Dodecanoyl-[acyl-carrier protein] + Malonyl-[acyl-carrier protein] <=> 3-Oxotetradecanoyl-[acp] + CO2 + Acyl-carrier protein (R04726, EC 2.3.1.179). Catalysed by 3-oxoacyl-[acyl-carrier-protein] synthase II: Isop_0329, Isop_0517, Isop_0518, Isop_0947, Isop_1126, Isop_1237, Isop_1238.
22. 3-Oxotetradecanoyl-[acp] <=> (3R)-3-Hydroxytetradecanoyl-[acyl-carrier protein]. (3R)-3-Hydroxytetradecanoyl-[acyl-carrier protein] + NADP+ <=> 3-Oxotetradecanoyl-[acp] + NADPH + H+ (R04566, EC 1.1.1.100). Catalysed by 3-oxoacyl-[acyl-carrier protein] reductase: Isop_0451, Isop_3360.
23. (3R)-3-Hydroxytetradecanoyl-[acyl-carrier protein] <=> trans-Tetradec-2-enoyl-[acp]. (3R)-3-Hydroxytetradecanoyl-[acyl-carrier protein] <=> trans-Tetradec-2-enoyl-[acp] + H2O (R04568, EC 4.2.1.59). Catalysed by 3-hydroxyacyl-[acyl-carrier-protein] dehydratase: Isop_0519, Isop_0521, Isop_0858; UDP-3-O-[3-hydroxymyristoyl] N-acetylglucosamine deacetylase / 3-hydroxyacyl-[acyl-carrier-protein] dehydratase: Isop_0750.
24. trans-Tetradec-2-enoyl-[acp] <=> Tetradecanoyl-[acp]. Tetradecanoyl-[acp] + NAD+ <=> trans-Tetradec-2-enoyl-[acp] + NADH + H+ (R04966, EC 1.3.1.9). Catalysed by enoyl-[acyl-carrier protein] reductase I: Isop_2372. Alternatively: Tetradecanoyl-[acp] + NADP+ <=> trans-Tetradec-2-enoyl-[acp] + NADPH + H+ (R04967, EC 1.3.1.10). Catalysed by enoyl-[acyl-carrier protein] reductase I: Isop_2372.
25. Tetradecanoyl-[acp] + Malonyl-[acyl-carrier protein] <=> 3-Oxohexadecanoyl-[acp]. Tetradecanoyl-[acp] + Malonyl-[acyl-carrier protein] <=> 3-Oxohexadecanoyl-[acp] + CO2 + Acyl-carrier protein (R04968, EC 2.3.1.179). Catalysed by 3-oxoacyl-[acyl-carrier-protein] synthase II: Isop_0329, Isop_0517, Isop_0518, Isop_0947, Isop_1126, Isop_1237, Isop_1238.
26. 3-Oxohexadecanoyl-[acp] <=> (3R)-3-Hydroxypalmitoyl-[acyl-carrier protein]. (3R)-3-Hydroxypalmitoyl-[acyl-carrier protein] + NADP+ <=> 3-Oxohexadecanoyl-[acp] + NADPH + H+ (R04543, EC 1.1.1.100). Catalysed by 3-oxoacyl-[acyl-carrier protein] reductase: Isop_0451, Isop_3360.
27. (3R)-3-Hydroxypalmitoyl-[acyl-carrier protein] <=> trans-Hexadec-2-enoyl-[acp]. (3R)-3-Hydroxypalmitoyl-[acyl-carrier protein] <=> trans-Hexadec-2-enoyl-[acp] + H2O (R04544, EC 4.2.1.59). Catalysed by 3-hydroxyacyl-[acyl-carrier-protein] dehydratase: Isop_0519, Isop_0521, Isop_0858; UDP-3-O-[3-hydroxymyristoyl] N-acetylglucosamine deacetylase / 3-hydroxyacyl-[acyl-carrier-protein] dehydratase: Isop_0750.
28. trans-Hexadec-2-enoyl-[acp] <=> Hexadecanoyl-[acp]. Hexadecanoyl-[acp] + NAD+ <=> trans-Hexadec-2-enoyl-[acp] + NADH + H+ (R04969, EC 1.3.1.9). Catalysed by enoyl-[acyl-carrier protein] reductase I: Isop_2372. Alternatively: Hexadecanoyl-[acp] + NADP+ <=> trans-Hexadec-2-enoyl-[acp] + NADPH + H+ (R04970, EC 1.3.1.10). Catalysed by enoyl-[acyl-carrier protein] reductase I: Isop_2372.

## Reaction sequence 2
1. Acetyl-CoA + Oxaloacetate <=> Citrate. Citrate + CoA <=> Acetyl-CoA + H2O + Oxaloacetate (R00351, EC 2.3.3.5). Catalysed by 2-methylcitrate synthase: Isop_1924.
2. Citrate <=> Isocitrate. Citrate <=> cis-Aconitate + H2O (R01325, EC 4.2.1.3). Catalysed by aconitate hydratase: Isop_0840. Then: Isocitrate <=> cis-Aconitate + H2O (R01900, EC 4.2.1.3). Catalysed by aconitate hydratase: Isop_0840. Alternatively: Citrate <=> Isocitrate (R01324, EC 4.2.1.3). Catalysed by aconitate hydratase: Isop_0840.
3. Isocitrate <=> 2-Oxoglutarate. Isocitrate + NADP+ <=> Oxalosuccinate + NADPH + H+ (R01899, EC 1.1.1.42). Catalysed by isocitrate dehydrogenase: Isop_2834. Then: Oxalosuccinate <=> 2-Oxoglutarate + CO2 (R00268, EC 1.1.1.42). Catalysed by isocitrate dehydrogenase: Isop_2834. Alternatively: Isocitrate + NADP+ <=> 2-Oxoglutarate + CO2 + NADPH + H+ (R00267, EC 1.1.1.42). Catalysed by isocitrate dehydrogenase: Isop_2834. Alternatively: Isocitrate + NAD+ <=> 2-Oxoglutarate + CO2 + NADH + H+ (R00709, EC 1.1.1.41). Catalysed by isocitrate dehydrogenase (NAD+): Isop_0811, Isop_1279.
4. 2-Oxoglutarate + Enzyme N6-(lipoyl)lysine => [Dihydrolipoyllysine-residue succinyltransferase] S-succinyldihydrolipoyllysine. 2-Oxoglutarate + Thiamin diphosphate <=> 3-Carboxy-1-hydroxypropyl-ThPP + CO2 (R00621, EC 1.2.4.2). Catalysed by 2-oxoglutarate dehydrogenase E1 component: Isop_0044. Then: 3-Carboxy-1-hydroxypropyl-ThPP + Enzyme N6-(lipoyl)lysine <=> [Dihydrolipoyllysine-residue succinyltransferase] S-succinyldihydrolipoyllysine + Thiamin diphosphate (R03316, EC 1.2.4.2). Catalysed by 2-oxoglutarate dehydrogenase E1 component: Isop_0044. Alternatively: 2-Oxoglutarate + Enzyme N6-(lipoyl)lysine <=> [Dihydrolipoyllysine-residue succinyltransferase] S-succinyldihydrolipoyllysine + CO2 (R01700, EC 1.2.4.2). Catalysed by 2-oxoglutarate dehydrogenase E1 component: Isop_0044.
5. [Dihydrolipoyllysine-residue succinyltransferase] S-succinyldihydrolipoyllysine => Succinyl-CoA + Enzyme N6-(dihydrolipoyl)lysine. Succinyl-CoA + Enzyme N6-(dihydrolipoyl)lysine <=> CoA + [Dihydrolipoyllysine-residue succinyltransferase] S-succinyldihydrolipoyllysine (R02570, EC 2.3.1.61). Catalysed by 2-oxoglutarate dehydrogenase E2 component (dihydrolipoamide succinyltransferase): Isop_0045.
6. Enzyme N6-(dihydrolipoyl)lysine <=> Enzyme N6-(lipoyl)lysine. Enzyme N6-(dihydrolipoyl)lysine + NAD+ <=> Enzyme N6-(lipoyl)lysine + NADH + H+ (R07618, EC 1.8.1.4). Catalysed by dihydrolipoyl dehydrogenase: Isop_0046, Isop_0310, Isop_2794.
7. Succinyl-CoA <=> Succinate. ATP + Succinate + CoA <=> ADP + Orthophosphate + Succinyl-CoA (R00405, EC 6.2.1.5). Catalysed by succinyl-CoA synthetase alpha subunit: Isop_1683; succinyl-CoA synthetase beta subunit: Isop_1684.
8. Succinate <=> Fumarate. Quinone + Succinate <=> Hydroquinone + Fumarate (R02164, EC 1.3.5.1). Catalysed by succinate dehydrogenase flavoprotein subunit: Isop_0438; succinate dehydrogenase iron-sulfur subunit: Isop_0439; succinate dehydrogenase cytochrome b subunit: Isop_0437.
9. Fumarate <=> (S)-Malate. (S)-Malate <=> Fumarate + H2O (R01082, EC 4.2.1.2). Catalysed by fumarate hydratase, class II: Isop_2606.
10. (S)-Malate <=> Oxaloacetate. (S)-Malate + NAD+ <=> Oxaloacetate + NADH + H+ (R00342, EC 1.1.1.37). Catalysed by malate dehydrogenase: Isop_3050.

## Reaction sequence 3
1. beta-D-Glucose 6-phosphate <=> D-Glucono-1,5-lactone 6-phosphate. beta-D-Glucose 6-phosphate + NADP+ <=> D-Glucono-1,5-lactone 6-phosphate + NADPH + H+ (R02736, EC 1.1.1.363, 1.1.1.49). Catalysed by glucose-6-phosphate 1-dehydrogenase: Isop_2384. Alternatively: beta-D-Glucose 6-phosphate + NAD+ <=> D-Glucono-1,5-lactone 6-phosphate + NADH + H+ (R10907, EC 1.1.1.363). Catalysed by glucose-6-phosphate 1-dehydrogenase: Isop_2384.
2. D-Glucono-1,5-lactone 6-phosphate <=> 6-Phospho-D-gluconate. D-Glucono-1,5-lactone 6-phosphate + H2O <=> 6-Phospho-D-gluconate (R02035, EC 3.1.1.31). Catalysed by 6-phosphogluconolactonase: Isop_1486.
3. 6-Phospho-D-gluconate <=> D-Ribulose 5-phosphate. 6-Phospho-D-gluconate + NADP+ <=> D-Ribulose 5-phosphate + CO2 + NADPH + H+ (R01528, EC 1.1.1.44). Catalysed by 6-phosphogluconate dehydrogenase: Isop_3207. Alternatively: 6-Phospho-D-gluconate + NAD+ <=> D-Ribulose 5-phosphate + CO2 + NADH + H+ (R10221, EC 1.1.1.343). Catalysed by 6-phosphogluconate dehydrogenase: Isop_3207.
4. D-Ribulose 5-phosphate <=> D-Xylulose 5-phosphate (R01529, EC 5.1.3.1). Catalysed by ribulose-phosphate 3-epimerase: Isop_3517.
5. From the product of step 3: D-Ribulose 5-phosphate <=> D-Ribose 5-phosphate. D-Ribose 5-phosphate <=> D-Ribulose 5-phosphate (R01056, EC 5.3.1.6). Catalysed by ribose 5-phosphate isomerase A: Isop_3160.
6. D-Ribose 5-phosphate + D-Xylulose 5-phosphate <=> Sedoheptulose 7-phosphate + D-Glyceraldehyde 3-phosphate. Sedoheptulose 7-phosphate + D-Glyceraldehyde 3-phosphate <=> D-Ribose 5-phosphate + D-Xylulose 5-phosphate (R01641, EC 2.2.1.1). Catalysed by transketolase: Isop_1171.
7. Sedoheptulose 7-phosphate + D-Glyceraldehyde 3-phosphate <=> D-Erythrose 4-phosphate + D-Fructose 6-phosphate (R08575, EC 2.2.1.2). Catalysed by transaldolase: Isop_2614.
8. D-Erythrose 4-phosphate + D-Xylulose 5-phosphate <=> D-Fructose 6-phosphate + D-Glyceraldehyde 3-phosphate. D-Fructose 6-phosphate + D-Glyceraldehyde 3-phosphate <=> D-Erythrose 4-phosphate + D-Xylulose 5-phosphate (R01067, EC 2.2.1.1). Catalysed by transketolase: Isop_1171.
9. D-Fructose 6-phosphate <=> alpha-D-Glucose 6-phosphate. alpha-D-Glucose 6-phosphate <=> D-Fructose 6-phosphate (R13199, EC 5.3.1.9). Catalysed by glucose-6-phosphate isomerase: Isop_2615.
10. alpha-D-Glucose 6-phosphate <=> beta-D-Glucose 6-phosphate (R02739, EC 5.3.1.9). Catalysed by glucose-6-phosphate isomerase: Isop_2615.

## Reaction sequence 4
1. Pyruvate <=> (S)-2-Acetolactate. (S)-2-Acetolactate + CO2 <=> 2 Pyruvate (R00226, EC 2.2.1.6). Catalysed by acetolactate synthase I/II/III large subunit: Isop_0933, Isop_2596; acetolactate synthase I/III small subunit: Isop_0284.
2. (S)-2-Acetolactate <=> 3-Hydroxy-3-methyl-2-oxobutanoic acid (R05071, EC 1.1.1.86). Catalysed by ketol-acid reductoisomerase: Isop_0283.
3. 3-Hydroxy-3-methyl-2-oxobutanoic acid => (R)-2,3-Dihydroxy-3-methylbutanoate. (R)-2,3-Dihydroxy-3-methylbutanoate + NADP+ <=> 3-Hydroxy-3-methyl-2-oxobutanoic acid + NADPH + H+ (R04440, EC 1.1.1.86). Catalysed by ketol-acid reductoisomerase: Isop_0283.
  Alternative to steps 2-3: (S)-2-Acetolactate => (R)-2,3-Dihydroxy-3-methylbutanoate. (R)-2,3-Dihydroxy-3-methylbutanoate + NADP+ <=> (S)-2-Acetolactate + NADPH + H+ (R04439, EC 1.1.1.86). Catalysed by ketol-acid reductoisomerase: Isop_0283.
4. (R)-2,3-Dihydroxy-3-methylbutanoate <=> 3-Methyl-2-oxobutanoic acid. (R)-2,3-Dihydroxy-3-methylbutanoate <=> 3-Methyl-2-oxobutanoic acid + H2O (R04441, EC 4.2.1.9). Catalysed by dihydroxy-acid dehydratase: Isop_3165.
5. 3-Methyl-2-oxobutanoic acid <=> L-Valine. L-Valine + 2-Oxoglutarate <=> 3-Methyl-2-oxobutanoic acid + L-Glutamate (R01214, EC 2.6.1.42). Catalysed by branched-chain amino acid aminotransferase: Isop_1176, Isop_2674.
6. New starting compound: 2-Oxobutanoate <=> (S)-2-Aceto-2-hydroxybutanoate. Pyruvate + 2-Oxobutanoate <=> (S)-2-Aceto-2-hydroxybutanoate + CO2 (R08648, EC 2.2.1.6). Catalysed by acetolactate synthase I/II/III large subunit: Isop_0933, Isop_2596; acetolactate synthase I/III small subunit: Isop_0284.
7. (S)-2-Aceto-2-hydroxybutanoate <=> (R)-3-Hydroxy-3-methyl-2-oxopentanoate (R05069, EC 1.1.1.86). Catalysed by ketol-acid reductoisomerase: Isop_0283.
8. (R)-3-Hydroxy-3-methyl-2-oxopentanoate => (R)-2,3-Dihydroxy-3-methylpentanoate. (R)-2,3-Dihydroxy-3-methylpentanoate + NADP+ <=> (R)-3-Hydroxy-3-methyl-2-oxopentanoate + NADPH + H+ (R05068, EC 1.1.1.86). Catalysed by ketol-acid reductoisomerase: Isop_0283.
9. (R)-2,3-Dihydroxy-3-methylpentanoate <=> (S)-3-Methyl-2-oxopentanoic acid. (R)-2,3-Dihydroxy-3-methylpentanoate <=> (S)-3-Methyl-2-oxopentanoic acid + H2O (R05070, EC 4.2.1.9). Catalysed by dihydroxy-acid dehydratase: Isop_3165.
10. (S)-3-Methyl-2-oxopentanoic acid <=> L-Isoleucine. L-Isoleucine + 2-Oxoglutarate <=> (S)-3-Methyl-2-oxopentanoic acid + L-Glutamate (R02199, EC 2.6.1.42). Catalysed by branched-chain amino acid aminotransferase: Isop_1176, Isop_2674.

## Reaction sequence 5
1. 5-Phospho-alpha-D-ribose 1-diphosphate + L-Glutamine <=> 5-Phosphoribosylamine. 5-Phosphoribosylamine + Diphosphate + L-Glutamate <=> L-Glutamine + 5-Phospho-alpha-D-ribose 1-diphosphate + H2O (R01072, EC 2.4.2.14). Catalysed by amidophosphoribosyltransferase: Isop_2062.
2. 5-Phosphoribosylamine <=> 5'-Phosphoribosylglycinamide. ATP + 5-Phosphoribosylamine + Glycine <=> ADP + Orthophosphate + 5'-Phosphoribosylglycinamide (R04144, EC 6.3.4.13). Catalysed by phosphoribosylamine---glycine ligase: Isop_1225.
3. 5'-Phosphoribosylglycinamide <=> 5'-Phosphoribosyl-N-formylglycinamide. 10-Formyltetrahydrofolate + 5'-Phosphoribosylglycinamide <=> Tetrahydrofolate + 5'-Phosphoribosyl-N-formylglycinamide (R04325, EC 2.1.2.2). Catalysed by phosphoribosylglycinamide formyltransferase 1: Isop_0337.
4. 5'-Phosphoribosyl-N-formylglycinamide <=> 2-(Formamido)-N1-(5'-phosphoribosyl)acetamidine. ATP + 5'-Phosphoribosyl-N-formylglycinamide + L-Glutamine + H2O <=> ADP + Orthophosphate + 2-(Formamido)-N1-(5'-phosphoribosyl)acetamidine + L-Glutamate (R04463, EC 6.3.5.3). Catalysed by phosphoribosylformylglycinamidine synthase subunit PurQ / glutaminase: Isop_1807; phosphoribosylformylglycinamidine synthase subunit PurSL: Isop_1809.
5. 2-(Formamido)-N1-(5'-phosphoribosyl)acetamidine <=> Aminoimidazole ribotide. ATP + 2-(Formamido)-N1-(5'-phosphoribosyl)acetamidine <=> ADP + Orthophosphate + Aminoimidazole ribotide (R04208, EC 6.3.3.1). Catalysed by phosphoribosylformylglycinamidine cyclo-ligase: Isop_3320.
6. Aminoimidazole ribotide <=> 5-Carboxyamino-1-(5-phospho-D-ribosyl)imidazole. ATP + Aminoimidazole ribotide + HCO3- <=> ADP + Orthophosphate + 5-Carboxyamino-1-(5-phospho-D-ribosyl)imidazole (R07404, EC 6.3.4.18). Catalysed by 5-(carboxyamino)imidazole ribonucleotide synthase: Isop_3149.
7. 5-Carboxyamino-1-(5-phospho-D-ribosyl)imidazole <=> 1-(5-Phospho-D-ribosyl)-5-amino-4-imidazolecarboxylate (R07405, EC 5.4.99.18). Catalysed by 5-(carboxyamino)imidazole ribonucleotide mutase: Isop_3148.
8. 1-(5-Phospho-D-ribosyl)-5-amino-4-imidazolecarboxylate <=> 1-(5'-Phosphoribosyl)-5-amino-4-(N-succinocarboxamide)-imidazole. ATP + 1-(5-Phospho-D-ribosyl)-5-amino-4-imidazolecarboxylate + L-Aspartate <=> ADP + Orthophosphate + 1-(5'-Phosphoribosyl)-5-amino-4-(N-succinocarboxamide)-imidazole (R04591, EC 6.3.2.6). Catalysed by phosphoribosylaminoimidazole-succinocarboxamide synthase: Isop_0910.
9. 1-(5'-Phosphoribosyl)-5-amino-4-(N-succinocarboxamide)-imidazole <=> 1-(5'-Phosphoribosyl)-5-amino-4-imidazolecarboxamide. 1-(5'-Phosphoribosyl)-5-amino-4-(N-succinocarboxamide)-imidazole <=> Fumarate + 1-(5'-Phosphoribosyl)-5-amino-4-imidazolecarboxamide (R04559, EC 4.3.2.2). Catalysed by adenylosuccinate lyase: Isop_0660.
10. 1-(5'-Phosphoribosyl)-5-amino-4-imidazolecarboxamide <=> 1-(5'-Phosphoribosyl)-5-formamido-4-imidazolecarboxamide. 10-Formyltetrahydrofolate + 1-(5'-Phosphoribosyl)-5-amino-4-imidazolecarboxamide <=> Tetrahydrofolate + 1-(5'-Phosphoribosyl)-5-formamido-4-imidazolecarboxamide (R04560, EC 2.1.2.3). Catalysed by phosphoribosylaminoimidazolecarboxamide formyltransferase / IMP cyclohydrolase: Isop_0525.
11. 1-(5'-Phosphoribosyl)-5-formamido-4-imidazolecarboxamide <=> IMP. IMP + H2O <=> 1-(5'-Phosphoribosyl)-5-formamido-4-imidazolecarboxamide (R01127, EC 3.5.4.10). Catalysed by phosphoribosylaminoimidazolecarboxamide formyltransferase / IMP cyclohydrolase: Isop_0525.

## Reaction sequence 6
1. L-Glutamyl-tRNA(Glu) <=> (S)-4-Amino-5-oxopentanoate. L-Glutamyl-tRNA(Glu) + NADPH + H+ <=> (S)-4-Amino-5-oxopentanoate + tRNA(Glu) + NADP+ (R04109, EC 1.2.1.70). Catalysed by glutamyl-tRNA reductase: Isop_3547.
2. (S)-4-Amino-5-oxopentanoate <=> 5-Aminolevulinate. 5-Aminolevulinate <=> (S)-4-Amino-5-oxopentanoate (R02272, EC 5.4.3.8). Catalysed by glutamate-1-semialdehyde 2,1-aminomutase: Isop_2916.
3. 5-Aminolevulinate <=> Porphobilinogen. 2 5-Aminolevulinate <=> Porphobilinogen + 2 H2O (R00036, EC 4.2.1.24). Catalysed by porphobilinogen synthase: Isop_2023.
4. Porphobilinogen <=> Hydroxymethylbilane. 4 Porphobilinogen + H2O <=> Hydroxymethylbilane + 4 Ammonia (R00084, EC 2.5.1.61). Catalysed by hydroxymethylbilane synthase: Isop_0197.
5. Hydroxymethylbilane <=> Uroporphyrinogen III. Hydroxymethylbilane <=> Uroporphyrinogen III + H2O (R03165, EC 4.2.1.75). Catalysed by uroporphyrinogen III methyltransferase / synthase: Isop_3300.
6. Uroporphyrinogen III <=> Coproporphyrinogen III. Uroporphyrinogen III <=> Coproporphyrinogen III + 4 CO2 (R03197, EC 4.1.1.37). Catalysed by uroporphyrinogen decarboxylase: Isop_2110.
7. Coproporphyrinogen III <=> Coproporphyrin III. Coproporphyrinogen III + 3 Oxygen <=> Coproporphyrin III + 3 Hydrogen peroxide (R04178, EC 1.3.3.15). Catalysed by protoporphyrinogen/coproporphyrinogen III oxidase: Isop_3214.
8. Coproporphyrin III <=> Fe-coproporphyrin III. Fe-coproporphyrin III + 2 H+ <=> Coproporphyrin III + Fe2+ (R11329, EC 4.99.1.9). Catalysed by protoporphyrin/coproporphyrin ferrochelatase: Isop_1221.
9. Fe-coproporphyrin III <=> Heme. Fe-coproporphyrin III + 2 Hydrogen peroxide <=> Heme + 2 CO2 + 4 H2O (R11522, EC 1.3.98.5). Catalysed by hydrogen peroxide-dependent heme synthase: Isop_0903.

## Reaction sequence 7
1. L-Aspartate <=> 4-Phospho-L-aspartate. ATP + L-Aspartate <=> ADP + 4-Phospho-L-aspartate (R00480, EC 2.7.2.4). Catalysed by aspartate kinase: Isop_0584.
2. 4-Phospho-L-aspartate <=> L-Aspartate 4-semialdehyde. L-Aspartate 4-semialdehyde + Orthophosphate + NADP+ <=> 4-Phospho-L-aspartate + NADPH + H+ (R02291, EC 1.2.1.11). Catalysed by aspartate-semialdehyde dehydrogenase: Isop_0149.
3. L-Aspartate 4-semialdehyde <=> (2S,4S)-4-Hydroxy-2,3,4,5-tetrahydrodipicolinate. L-Aspartate 4-semialdehyde + Pyruvate <=> (2S,4S)-4-Hydroxy-2,3,4,5-tetrahydrodipicolinate + H2O (R10147, EC 4.3.3.7). Catalysed by 4-hydroxy-tetrahydrodipicolinate synthase: Isop_1230.
4. (2S,4S)-4-Hydroxy-2,3,4,5-tetrahydrodipicolinate <=> 2,3,4,5-Tetrahydrodipicolinate. 2,3,4,5-Tetrahydrodipicolinate + NAD+ + H2O <=> (2S,4S)-4-Hydroxy-2,3,4,5-tetrahydrodipicolinate + NADH + H+ (R04198, EC 1.17.1.8). Catalysed by 4-hydroxy-tetrahydrodipicolinate reductase: Isop_2264. Alternatively: 2,3,4,5-Tetrahydrodipicolinate + NADP+ + H2O <=> (2S,4S)-4-Hydroxy-2,3,4,5-tetrahydrodipicolinate + NADPH + H+ (R04199, EC 1.17.1.8). Catalysed by 4-hydroxy-tetrahydrodipicolinate reductase: Isop_2264.
5. 2,3,4,5-Tetrahydrodipicolinate <=> LL-2,6-Diaminoheptanedioate. LL-2,6-Diaminoheptanedioate + 2-Oxoglutarate <=> 2,3,4,5-Tetrahydrodipicolinate + L-Glutamate + H2O (R07613, EC 2.6.1.83). Catalysed by LL-diaminopimelate aminotransferase: Isop_1621.
6. LL-2,6-Diaminoheptanedioate <=> meso-2,6-Diaminoheptanedioate (R02735, EC 5.1.1.7). Catalysed by diaminopimelate epimerase: Isop_0039.
7. meso-2,6-Diaminoheptanedioate <=> L-Lysine. meso-2,6-Diaminoheptanedioate <=> L-Lysine + CO2 (R00451, EC 4.1.1.20). Catalysed by diaminopimelate decarboxylase: Isop_1142.

## Reaction sequence 8
1. L-Glutamyl-tRNA(Glu) <=> (S)-4-Amino-5-oxopentanoate. Reaction R04109 (Isop_3547), as in step 1 of reaction sequence 6.
2. (S)-4-Amino-5-oxopentanoate <=> 5-Aminolevulinate. Reaction R02272 (Isop_2916), as in step 2 of reaction sequence 6.
3. 5-Aminolevulinate <=> Porphobilinogen. Reaction R00036 (Isop_2023), as in step 3 of reaction sequence 6.
4. Porphobilinogen <=> Hydroxymethylbilane. Reaction R00084 (Isop_0197), as in step 4 of reaction sequence 6.
5. Hydroxymethylbilane <=> Uroporphyrinogen III. Reaction R03165 (Isop_3300), as in step 5 of reaction sequence 6.
6. Uroporphyrinogen III <=> Precorrin 2. 2 S-Adenosyl-L-methionine + Uroporphyrinogen III <=> 2 S-Adenosyl-L-homocysteine + Precorrin 2 (R03194, EC 2.1.1.107). Catalysed by uroporphyrinogen III methyltransferase / synthase: Isop_3300.
7. Precorrin 2 <=> Sirohydrochlorin. Precorrin 2 + NAD+ <=> Sirohydrochlorin + NADH + H+ (R03947, EC 1.3.1.76). Catalysed by precorrin-2 dehydrogenase: Isop_3697.
8. Sirohydrochlorin <=> Siroheme. Siroheme + 2 H+ <=> Fe2+ + Sirohydrochlorin (R02864, EC 4.99.1.4). Catalysed by sirohydrochlorin ferrochelatase: Isop_0994.

## Reaction sequence 9
1. GTP <=> Formamidopyrimidine nucleoside triphosphate. GTP + H2O <=> Formamidopyrimidine nucleoside triphosphate (R00428, EC 3.5.4.16). Catalysed by GTP cyclohydrolase IA: Isop_3103.
2. Formamidopyrimidine nucleoside triphosphate <=> 2,5-Diaminopyrimidine nucleoside triphosphate. Formamidopyrimidine nucleoside triphosphate + H2O <=> 2,5-Diaminopyrimidine nucleoside triphosphate + Formate (R05046, EC 3.5.4.16). Catalysed by GTP cyclohydrolase IA: Isop_3103.
3. 2,5-Diaminopyrimidine nucleoside triphosphate <=> 2,5-Diamino-6-(5'-triphosphoryl-3',4'-trihydroxy-2'-oxopentyl)-amino-4-oxopyrimidine (R05048, EC 3.5.4.16). Catalysed by GTP cyclohydrolase IA: Isop_3103.
4. 2,5-Diamino-6-(5'-triphosphoryl-3',4'-trihydroxy-2'-oxopentyl)-amino-4-oxopyrimidine <=> 7,8-Dihydroneopterin 3'-triphosphate. 7,8-Dihydroneopterin 3'-triphosphate + H2O <=> 2,5-Diamino-6-(5'-triphosphoryl-3',4'-trihydroxy-2'-oxopentyl)-amino-4-oxopyrimidine (R04639, EC 3.5.4.16). Catalysed by GTP cyclohydrolase IA: Isop_3103.
5. 7,8-Dihydroneopterin 3'-triphosphate <=> 6-Carboxy-5,6,7,8-tetrahydropterin. 7,8-Dihydroneopterin 3'-triphosphate + H2O <=> 6-Carboxy-5,6,7,8-tetrahydropterin + Acetaldehyde + Triphosphate (R09959, EC 4.1.2.50). Catalysed by 6-pyruvoyltetrahydropterin/6-carboxytetrahydropterin synthase: Isop_2655, Isop_3456.
6. 6-Carboxy-5,6,7,8-tetrahydropterin <=> 7-Carboxy-7-carbaguanine. 6-Carboxy-5,6,7,8-tetrahydropterin <=> 7-Carboxy-7-carbaguanine + Ammonia (R10002, EC 4.3.99.3). Catalysed by 7-carboxy-7-deazaguanine synthase: Isop_3721.
7. 7-Carboxy-7-carbaguanine <=> 7-Cyano-7-carbaguanine. 2 ATP + Ammonia + 7-Carboxy-7-carbaguanine <=> 2 AMP + 2 Diphosphate + 7-Cyano-7-carbaguanine (R09978, EC 6.3.4.20). Catalysed by 7-cyano-7-deazaguanine synthase: Isop_1692.
8. 7-Cyano-7-carbaguanine <=> 7-Aminomethyl-7-carbaguanine. 7-Aminomethyl-7-carbaguanine + 2 NADP+ <=> 7-Cyano-7-carbaguanine + 2 NADPH + 2 H+ (R07605, EC 1.7.1.13). Catalysed by 7-cyano-7-deazaguanine reductase: Isop_1472.

## Reaction sequence 10
1. Phosphoenolpyruvate + D-Erythrose 4-phosphate <=> 2-Dehydro-3-deoxy-D-arabino-heptonate 7-phosphate. Phosphoenolpyruvate + D-Erythrose 4-phosphate + H2O <=> 2-Dehydro-3-deoxy-D-arabino-heptonate 7-phosphate + Orthophosphate (R01826, EC 2.5.1.54). Catalysed by 3-deoxy-7-phosphoheptulonate synthase: Isop_2068; 3-deoxy-7-phosphoheptulonate synthase: Isop_2242, Isop_3453.
2. 2-Dehydro-3-deoxy-D-arabino-heptonate 7-phosphate <=> 3-Dehydroquinate. 2-Dehydro-3-deoxy-D-arabino-heptonate 7-phosphate <=> 3-Dehydroquinate + Orthophosphate (R03083, EC 4.2.3.4). Catalysed by 3-dehydroquinate synthase: Isop_1064, Isop_1819.
3. 3-Dehydroquinate <=> 3-Dehydroshikimate. 3-Dehydroquinate <=> 3-Dehydroshikimate + H2O (R03084, EC 4.2.1.10). Catalysed by 3-dehydroquinate dehydratase / shikimate dehydrogenase: Isop_0641.
4. 3-Dehydroshikimate <=> Shikimate. Shikimate + NADP+ <=> 3-Dehydroshikimate + NADPH + H+ (R02413, EC 1.1.1.25). Catalysed by 3-dehydroquinate dehydratase / shikimate dehydrogenase: Isop_0641.
5. Shikimate <=> Shikimate 3-phosphate. ATP + Shikimate <=> ADP + Shikimate 3-phosphate (R02412, EC 2.7.1.71). Catalysed by shikimate kinase: Isop_0642.
6. Shikimate 3-phosphate <=> 5-O-(1-Carboxyvinyl)-3-phosphoshikimate. Phosphoenolpyruvate + Shikimate 3-phosphate <=> Orthophosphate + 5-O-(1-Carboxyvinyl)-3-phosphoshikimate (R03460, EC 2.5.1.19). Catalysed by 3-phosphoshikimate 1-carboxyvinyltransferase: Isop_0129.
7. 5-O-(1-Carboxyvinyl)-3-phosphoshikimate <=> Chorismate. 5-O-(1-Carboxyvinyl)-3-phosphoshikimate <=> Chorismate + Orthophosphate (R01714, EC 4.2.3.5). Catalysed by chorismate synthase: Isop_0909.

## Reaction sequence 11 (genes listed for only part of it)
1. Oxaloacetate + Propanoyl-CoA <=> 2-Methylcitrate. 2-Methylcitrate + CoA <=> Propanoyl-CoA + Oxaloacetate + H2O (R00931, EC 2.3.3.5). Catalysed by 2-methylcitrate synthase: Isop_1924.
2. 2-Methylcitrate <=> 2-Methyl-trans-aconitate. Reaction R11263. No gene is listed for this step.
3. 2-Methyl-trans-aconitate <=> (Z)-But-2-ene-1,2,3-tricarboxylate. Reaction R11264. No gene is listed for this step.
  Alternative to steps 2-3: 2-Methylcitrate <=> (Z)-But-2-ene-1,2,3-tricarboxylate. 2-Methylcitrate <=> (Z)-But-2-ene-1,2,3-tricarboxylate + H2O (R04424, EC 4.2.1.79). Catalysed by 2-methylcitrate dehydratase: Isop_2811.
4. (Z)-But-2-ene-1,2,3-tricarboxylate <=> (2S,3R)-3-Hydroxybutane-1,2,3-tricarboxylate. (2S,3R)-3-Hydroxybutane-1,2,3-tricarboxylate <=> (Z)-But-2-ene-1,2,3-tricarboxylate + H2O (R04425, EC 4.2.1.99). Catalysed by aconitate hydratase A / 2-methylisocitrate dehydratase: Isop_0840.
5. (2S,3R)-3-Hydroxybutane-1,2,3-tricarboxylate <=> Succinate. (2S,3R)-3-Hydroxybutane-1,2,3-tricarboxylate <=> Pyruvate + Succinate (R00409, EC 4.1.3.30). Catalysed by methylisocitrate lyase: Isop_1350.
6. Succinate <=> Fumarate. Reaction R02164 (Isop_0438, Isop_0439, Isop_0437), as in step 8 of reaction sequence 2.
7. Fumarate <=> (S)-Malate. Reaction R01082 (Isop_2606), as in step 9 of reaction sequence 2.
8. (S)-Malate <=> Oxaloacetate. Reaction R00342 (Isop_3050), as in step 10 of reaction sequence 2.

## Reaction sequence 12
1. Chorismate <=> Anthranilate. Chorismate + Ammonia <=> Anthranilate + Pyruvate + H2O (R00985, EC 4.1.3.27). Catalysed by anthranilate synthase component I: Isop_0535; anthranilate synthase component II: Isop_3430. Alternatively: Chorismate + L-Glutamine <=> Anthranilate + Pyruvate + L-Glutamate (R00986, EC 4.1.3.27). Catalysed by anthranilate synthase component I: Isop_0535; anthranilate synthase component II: Isop_3430.
2. Anthranilate <=> N-(5-Phospho-D-ribosyl)anthranilate. N-(5-Phospho-D-ribosyl)anthranilate + Diphosphate <=> Anthranilate + 5-Phospho-alpha-D-ribose 1-diphosphate (R01073, EC 2.4.2.18). Catalysed by anthranilate phosphoribosyltransferase: Isop_3673.
3. N-(5-Phospho-D-ribosyl)anthranilate <=> 1-(2-Carboxyphenylamino)-1-deoxy-D-ribulose 5-phosphate (R03509, EC 5.3.1.24). Catalysed by phosphoribosylanthranilate isomerase: Isop_0460.
4. 1-(2-Carboxyphenylamino)-1-deoxy-D-ribulose 5-phosphate <=> Indoleglycerol phosphate. 1-(2-Carboxyphenylamino)-1-deoxy-D-ribulose 5-phosphate <=> Indoleglycerol phosphate + CO2 + H2O (R03508, EC 4.1.1.48). Catalysed by indole-3-glycerol phosphate synthase: Isop_3670.
5. Indoleglycerol phosphate <=> L-Tryptophan. L-Serine + Indoleglycerol phosphate <=> L-Tryptophan + D-Glyceraldehyde 3-phosphate + H2O (R02722, EC 4.2.1.20). Catalysed by tryptophan synthase alpha chain: Isop_2796; tryptophan synthase beta chain: Isop_2798.

## Reaction sequence 13
1. Glycerone phosphate <=> D-Glyceraldehyde 3-phosphate. D-Glyceraldehyde 3-phosphate <=> Glycerone phosphate (R01015, EC 5.3.1.1). Catalysed by triosephosphate isomerase (TIM): Isop_1881.

Name of this pathway: Metabolic pathways - Isosphaera pallida
KEGG pathway ipa01100
Class: Pathway map
